Path2Models BMID000000141782: Folate biosynthesis
Organism: Methanoculleus marisnigri (strain ATCC 35101 / DSM 1498 / JR1)
13 reactions and 14 genes.
The model assigns no subsystems; reactions are grouped by the KEGG pathway of their KEGG reaction, so a group may be only a fragment of its pathway. Arrows are two-way because the pipeline did not curate directions.

reaction | equation | compartment | EC | gene rule | PMID
MNXR61132_i: GTP 8,9-lyase (cyclic pyranopterin monophosphate-forming) | H2O + GTP <=> diphosphate(3-) + cyclic pyranopterin monophosphate hydrate | intracellular | 4.1.99.18 | moaA or moaC | -
MNXR61133_i: R09395 | cyclic pyranopterin monophosphate hydrate + 2 a sulfur acceptor <=> Molybdopterin | intracellular | - | MEMAR_RS01620 or MEMAR_RS06540 or MEMAR_RS06545 | -
MNXR55231_i: 2-amino-4-hydroxy-6-hydroxymethyl-7,8-dihydropteridine-diphosphate:4-aminobenzoate 2-amino-4-hydroxydihydropteridine-6-methenyltransferase | 2-Amino-4-hydroxy-6-hydroxymethyl-7,8-dihydropteridine diphosphate + 4-aminobenzoate <=> diphosphate(3-) + 7,8-dihydropteroate | intracellular | 2.5.1.15 | folP or MetaCyc_GH7L_2352_MONOMER or MetaCyc_GH7L_1879_MONOMER | -
MNXR1587_i: 2-amino-4-hydroxy-6-hydroxymethyl-7,8-dihydropteridine:4-aminobenzoate 2-amino-4-hydroxydihydropteridine-6-methenyltransferase | H2O + 7,8-dihydropteroate <=> 4-aminobenzoate + 2-amino-6-(hydroxymethyl)-7,8-dihydropteridin-4-ol | intracellular | 2.5.1.15 | folP | -
MNXR1567_i: 2-amino-4-hydroxy-6-(D-erythro-1,2,3-trihydroxypropyl)-7,8-dihydropteridine glycolaldehyde-lyase | 7,8-dihydroneopterin <=> glycolaldehyde + 2-amino-6-(hydroxymethyl)-7,8-dihydropteridin-4-ol | intracellular | 4.1.2.25 | - | -
MNXR55638_i: ATP:2-amino-4-hydroxy-6-hydroxymethyl-7,8-dihydropteridine 6'-pyrophosphotransferase | H(+) + 2-Amino-4-hydroxy-6-hydroxymethyl-7,8-dihydropteridine diphosphate + AMP <=> ATP + 2-amino-6-(hydroxymethyl)-7,8-dihydropteridin-4-ol | intracellular | 2.7.6.3 | - | -
MNXR467_i: 4-amino-4-deoxychorismate pyruvate-lyase | H(+) + pyruvate + 4-aminobenzoate <=> 4-amino-4-deoxychorismate(1-) | intracellular | 4.1.3.38 | MetaCyc_GH7L_1771_MONOMER | -
MNXR30623_i: chorismate:L-glutamine aminotransferase | chorismate(2-) + L-glutamine zwitterion <=> 4-amino-4-deoxychorismate(1-) + L-glutamate | intracellular | 2.6.1.85 | MetaCyc_GH7L_10_MONOMER | -
MNXR19155_i: 7-carboxy-7-carbaguanine:ammonia ligase (ADP-forming) | H(+) + H2O + 7-cyano-7-deazaguanine + ADP + phosphate <=> NH4(+) + ATP + 7-carboxy-7-deazaguanine | intracellular | 6.3.4.20 | queC | -
MNXR61298_i: 6-carboxy-5,6,7,8-tetrahydropterin ammonia-lyase | H(+) + 6-carboxy-5,6,7,8-tetrahydropterin <=> NH4(+) + 7-carboxy-7-deazaguanine | intracellular | 4.3.99.3 | MEMAR_RS10905 | -
MNXR1716_i: R04621 | phosphate + 7,8-dihydroneopterin <=> 7,8-dihydroneopterin 3'-phosphate(2-) + H2O | intracellular | 3.6.1.- | - | -
MNXR4511_i: 2-amino-4-hydroxy-6-(erythro-1,2,3-trihydroxypropyl) dihydropteridine triphosphate lyase | H(+) + triphosphate(4-) + 6-pyruvoyl-5,6,7,8-tetrahydropterin <=> H(+) + 7,8-dihydroneopterin 3'-triphosphate(4-) | intracellular | 4.2.3.12 | MEMAR_RS10900 or MetaCyc_GH7L_2259_MONOMER | -
MNXR19140_i: 7,8-dihydroneopterin 3'-triphosphate acetaldehyde-lyase (6-carboxy-5,6,7,8-tetrahydropterin and triphosphate-forming) | H(+) + H2O + 7,8-dihydroneopterin 3'-triphosphate(4-) <=> 2 H(+) + 6-carboxy-5,6,7,8-tetrahydropterin + triphosphate(4-) + acetaldehyde | intracellular | 4.1.2.50 | MEMAR_RS10900 | -

Genes: folP, MetaCyc_GH7L_2352_MONOMER, MetaCyc_GH7L_1879_MONOMER, MEMAR_RS10900, MetaCyc_GH7L_2259_MONOMER, moaA, moaC, MEMAR_RS01620, MEMAR_RS06540, MEMAR_RS06545, MEMAR_RS10905, queC, MetaCyc_GH7L_10_MONOMER, MetaCyc_GH7L_1771_MONOMER